One subsystem of salmonella.xml.me (danielhyduke/cobrapy), a genome-scale metabolic model of Salmonella enterica subsp. enterica serovar Typhimurium str. LT2: 12 reactions and 11 genes.

1. phosphoribosylpyrophosphate synthetase, EC 2.7.6.1
   alpha-D-Ribose-5-phosphate + ATP → AMP + 5-Phospho-alpha-D-ribose-1-diphosphate + H  (cytoplasm)
   Genes: prsA

2. ATP phosphoribosyltransferase, EC 2.4.2.17
   ATP + 5-Phospho-alpha-D-ribose-1-diphosphate → 1-5-Phosphoribosyl-ATP + Diphosphate  (cytoplasm)
   Genes: hisG

3. phosphoribosyl ATP pyrophosphatase, EC 3.6.1.31
   H2O + 1-5-Phosphoribosyl-ATP → Diphosphate + 1-5-Phosphoribosyl-AMP + H  (cytoplasm)
   Genes: hisI

4. phosphoribosyl AMP cyclohydrolase, EC 3.5.4.19
   H2O + 1-5-Phosphoribosyl-AMP → 1-5-Phosphoribosyl-5-5-phosphoribosylamino-methylideneaminoimidazole-4-carboxamide  (cytoplasm)
   Genes: hisI

5. 1 5 phosphoribosyl 5 5 phosphoribosylamino methylideneamino imidazole 4 carboxamide isomerase, EC 5.3.1.16
   1-5-Phosphoribosyl-5-5-phosphoribosylamino-methylideneaminoimidazole-4-carboxamide ⇌ 5-5-phospho-1-deoxyribulos-1-ylamino-methylideneamino-1-5-phosphoribosyl-imidazole-4-carboxamide  (cytoplasm)
   Genes: hisA

6. Imidazole glycerol 3 phosphate synthase, EC 2.4.2.-, 4.1.3.-, 4.3.2.
   5-5-phospho-1-deoxyribulos-1-ylamino-methylideneamino-1-5-phosphoribosyl-imidazole-4-carboxamide + L-Glutamine → 5-Amino-1-5-Phospho-D-ribosyl-imidazole-4-carboxamide + L-Glutamate + H + D-erythro-1-Imidazol-4-yl-glycerol-3-phosphate  (cytoplasm)
   Genes: hisH and hisF

7. imidazoleglycerol phosphate dehydratase, EC 4.2.1.19
   D-erythro-1-Imidazol-4-yl-glycerol-3-phosphate → H2O + 3-Imidazol-4-yl-2-oxopropyl-phosphate  (cytoplasm)
   Genes: hisB

8. histidinol phosphate transaminase, EC 2.6.1.9
   3-Imidazol-4-yl-2-oxopropyl-phosphate + L-Glutamate → 2-Oxoglutarate + L-Histidinol-phosphate  (cytoplasm)
   Genes: hisC

9. histidinol phosphatase, EC 3.1.3.15
   H2O + L-Histidinol-phosphate → L-Histidinol + Phosphate  (cytoplasm)
   Genes: hisB

10. histidinol dehydrogenase, EC 1.1.1.23
   2 Nicotinamide-adenine-dinucleotide + L-Histidinol + H2O → 2 Nicotinamide-adenine-dinucleotide--reduced + L-Histidine + 3 H  (cytoplasm)
   Genes: hisD

11. 4 Imidazolone 5 propanoate propionase
   4-Imidazolone-5-propanoate + H2O → N-Formimino-L-glutamate  (cytoplasm)
   Genes: hutI

12. N Formimino L glutamate formiminohydrolase
   H2O + N-Formimino-L-glutamate → Formamide + L-Glutamate  (cytoplasm)
   Genes: hutG

Genes: hisG, hisD, hisB, hisC, hisH, hisF, hisI, hisA, prsA, hutI, hutG

Subsystem: Histidine Metabolism